Cutin, suberine and wax biosynthesis - Aeromonas hydrophila pc104A
KEGG pathway ahp00073
Organism: Aeromonas hydrophila pc104A (Prokaryotes > Bacteria > other Gammaproteobacteria > Aeromonas)
Genes are placed on KEGG's reference pathway by orthology. The organism may not use every step.
Class: Metabolism > Lipid metabolism

Reactions
Long-chain acyl-CoA + Primary alcohol => Wax ester. Long-chain acyl-CoA + Long-chain alcohol <=> CoA + Wax ester (R13459, EC 2.3.1.75). Catalysed by wax synthase / diacylglycerol O-acyltransferase: V429_11950.
Long-chain acyl-CoA => Long-chain alcohol. Long-chain acyl-CoA + 2 NADPH + 2 H+ <=> Long-chain alcohol + 2 NADP+ + CoA (R10104, EC 1.2.1.84). Catalysed by alcohol-forming fatty acyl-CoA reductase: V429_11925.
